One subsystem of Generated by homology with MetaCyc database (JunGeng/Microbiota-D3), a genome-scale metabolic model of an organism or community that the file does not name: 3 reactions and 2 genes.

1. citrate synthase, EC 2.3.3.16, 2.3.3.1
   acetyl-CoA + oxaloacetate + H2O -> citrate + CoA + H+  (system)
   Genes: WP_004609873.1
   Rhea 16846; KEGG R00351

2. citrate hydro-lyase;citrate dehydratase;citrate hydro-lyase (cis-aconitate-forming);aconitase;aconitate hydratase;Cytoplasmic aconitate hydratase
   citrate <-> cis-aconitate + H2O  (system)
   Genes: WP_039904729.1
   Rhea 10231; KEGG R01325

3. D-threo-isocitrate hydro-lyase (cis-aconitate-forming);aconitate hydratase;aconitase
   cis-aconitate + H2O <-> D-threo-isocitrate  (system)
   Genes: WP_039904729.1
   Rhea 22147; KEGG R01900

Genes: WP_004609873.1, WP_039904729.1

Subsystem: glyoxylate cycle